De Novo Triacylglycerol Biosynthesis TG(21:0/i-15:0/i-16:0) (SMP0109716, PW110759)

Organism: Bos taurus
Category: Metabolic

Summary:
A triglyceride (TG, triacylglycerol, TAG, or triacylglyceride) is an ester derived from glycerol and three fatty acids. Triglycerides are the main constituents of body fat in humans and other animals, as well as vegetable fat. They are also present in the blood to enable the bidirectional transference of adipose fat and blood glucose from the liver, and are a major component of human skin oils (Wikipedia). De novo biosynthesis of triglycerides is also known as the phosphatidic acid pathway, and it is mainly associated with the liver and adipose tissue. All membrane-localized enzymes are coloured dark green in the image. First, dihydroxyacetone phosphate (or glycerone phosphate) from glycolysis is used by the cytosolic enzyme glycerol-3-phosphate dehydrogenase [NAD(+)] to synthesize sn-glycerol 3-phosphate. Second, the mitochondrial outer membrane enzyme glycerol-3-phosphate acyltransferase esterifies an acyl-group to the sn-1 position of sn-glycerol 3-phosphate to form 1-acyl-sn-glycerol 3-phosphate (lysophosphatidic acid or LPA). The next three steps are localized to the endoplasmic reticulum membrane. The enzyme 1-acyl-sn-glycerol-3-phosphate acyltransferase converts LPA into phosphatidic acid (1,2-diacyl-sn-glycerol 3-phosphate) by esterifying an acyl-group to the sn-2 position of the glycerol backbone. Next, magnesium-dependent phosphatidate phosphatase catalyzes the conversion of phosphatidic acid into diacylglycerol. Last, the enzyme diacylglycerol O-acyltransferase synthesizes triacylglycerol from diacylglycerol and a fatty acyl-CoA.

Reactions:
1. NADH + Dihydroxyacetone phosphate + Hydrogen Ion => NAD + Glycerol 3-phosphate; enzyme: Glycerol-3-phosphate dehydrogenase [NAD(+)], cytoplasmic (GPD1)
2. Heneicosanoyl-CoA + Glycerol 3-phosphate => Coenzyme A + LPA(21:0/0:0); enzyme: Dihydroxyacetone phosphate acyltransferase (GNPAT)
3. Transport: LPA(21:0/0:0) [Mitochondrial Outer Membrane] => LPA(21:0/0:0) [Endoplasmic Reticulum Membrane]
4. Isopentadecanoyl-CoA + LPA(21:0/0:0) => Coenzyme A + PA(21:0/i-15:0); enzyme: 1-acyl-sn-glycerol-3-phosphate acyltransferase alpha (AGPAT1)
5. Water + PA(21:0/i-15:0) => DG(21:0/i-15:0/0:0) + Phosphate; enzyme: Lipin 1 (LPIN1)
6. Isohexadecanoyl-CoA + DG(21:0/i-15:0/0:0) => Coenzyme A + TG(21:0/i-15:0/i-16:0); enzyme: Diacylglycerol O-acyltransferase 1 (DGAT1)

Linked pathways:
Glycolysis via Dihydroxyacetone phosphate

Proteins:
Glycerol-3-phosphate dehydrogenase [NAD(+)], cytoplasmic (GPD1, Q5EA88); Dihydroxyacetone phosphate acyltransferase (GNPAT, A4IF87); Lipin 1 (LPIN1, E1BPE8); Diacylglycerol O-acyltransferase 1 (DGAT1, Q8MK44); 1-acyl-sn-glycerol-3-phosphate acyltransferase alpha (AGPAT1, Q95JH2)

Metabolites:
Coenzyme A; DG(21:0/i-15:0/0:0); Dihydroxyacetone phosphate; Glycerol 3-phosphate; Heneicosanoyl-CoA; Hydrogen Ion; Isohexadecanoyl-CoA; Isopentadecanoyl-CoA; LPA(21:0/0:0); NAD; NADH; PA(21:0/i-15:0); Phosphate; TG(21:0/i-15:0/i-16:0); Water